1170318.3 (emmamglass/ProbioticsAndWomensHealth): Phenylalanine metabolism
Organism: Cutibacterium avidum 44067
10 reactions and 15 genes.
The model file names no subsystems; reactions are grouped by the subsystem or pathway that their identifiers have in BiGG, VMH, KEGG or MetaCyc, so a group may be only a fragment of its pathway.
Gene identifiers with a prefix, such as lagg:B0E33_10030, appear to be sequence matches in KEGG and can belong to other species.

1. 2-phenylacetamide amidohydrolase, EC 3.5.1.4
   2-Phenylacetamide + H2O + H+ <=> PACT + NH3  (cytosol)
   Genes: lagg:B0E33_10030 or bsed:DN745_04490

2. Phenylacetate-Coa Ligase, EC 6.2.1.30
   ATP + CoA + PACT => AMP + Phenylacetyl-CoA + PPi + 2 H+  (cytosol)
   Genes: dalk:DSCA_28400 or dov:DSCO28_35770 or dwd:DSCW_47150

3. Phenylacetyl-Coa:Oxygen Oxidoreductase (1,2-Epoxidizing), EC 1.14.13.149
   NADPH + O2 + H+ + Phenylacetyl-CoA => 2-(1,2-Epoxy-1,2-dihydrophenyl)acetyl-CoA + H2O + NADP  (cytosol)
   Genes: far:ABE41_003835

4. trans-Cinnamate,NADH:oxygen oxidoreductase (2,3-hydroxylating), EC 1.14.12.19
   (E)-Cinnamate + NADH + O2 + H+ => cis-3-(3-Carboxyethenyl)-3,5-cyclohexadiene-1,2-diol + NAD  (cytosol)
   Genes: pra:PALO_03240 or pra:PALO_09935

5. Caffeoyl-CoA O-methyltransferase, EC 2.1.1.104
   Caffeoyl-CoA + S-Adenosyl-L-methionine <=> Feruloyl-CoA + S-Adenosyl-homocysteine + H+  (cytosol)
   Genes: lby:Lbys_1586

6. Phenylalanine Transaminase, EC 2.6.1.1, 2.6.1.5, 2.6.1.57
   L-Glutamate + Phenylpyruvate <=> 2-Oxoglutarate + L-Phenylalanine  (cytosol)
   Genes: pra:PALO_10425 or pra:PALO_05205

7. 2,3-Dehydroadipyl-Coa Hydratase, EC 4.2.1.17
   (3S)-3-Hydroxyadipyl-CoA <=> 5-Carboxy-2-pentenoyl-CoA + H2O  (cytosol)
   Genes: dex:HWD60_13890 or pra:PALO_01520

8. Phenylpropanoate:NAD+ delta2-oxidoreductase, EC 1.3.1.31
   NADH + H+ + (E)-Cinnamate <=> Phenylpropanoate + NAD  (cytosol)
   Genes: pra:PALO_03265

9. 3-phenylpropanoate,NADH:oxygen oxidoreductase (2,3-hydroxylating), EC 1.14.12.19
   Phenylpropanoate + NADH + O2 + H+ => cis-3-(3-carboxyethyl)-3,5-cyclohexadiene-1,2-diol + NAD  (cytosol)
   Genes: pra:PALO_03240 or pra:PALO_09935

10. Aminephen-Rxn.P, EC 1.4.3.21, 1.4.3.4, 1.4.3.6
   Phenethylamine + H2O + O2 => alpha-Tolualdehyde + NH3 + H2O2  (cytosol)
   Genes: pra:PALO_09275

Genes: lagg:B0E33_10030, bsed:DN745_04490, dalk:DSCA_28400, dov:DSCO28_35770, dwd:DSCW_47150, pra:PALO_03240, pra:PALO_09935, lby:Lbys_1586, pra:PALO_10425, pra:PALO_05205, dex:HWD60_13890, pra:PALO_01520, pra:PALO_03265, pra:PALO_09275, far:ABE41_003835